Biotin metabolism in an organism that the file does not name
Subsystem of OptFlux repository model iSS884, a genome-scale metabolic model of an organism that the file does not name. It holds 4 reactions and 3 genes.

1. dethiobiotin:sulfur sulfurtransferase (r676)
   2 S-Adenosyl-L-methionine_C15H22N6O5S + Dethiobiotin_C10H18N2O3 + Sulfur_S + 2 H+_H → Biotin_C10H16N2O3S + 2 L-Methionine_C5H11NO2S + 2 5'-Deoxyadenosine_C10H13N5O3  (cytosol)
   Genes: PICST_30955

2. biotin:CoA ligase (AMP-forming); (r1038)
   Biotin_C10H16N2O3S + ATP_C10H16N5O13P3 → Diphosphate_P2H4O7 + Biotinyl-5'-AMP_C20H28N7O9PS  (cytosol)
   Genes: PICST_69676

3. Biotinyl-5'-AMP:apo-[carboxylase] ligase (AMP-forming) (r1063)
   Apo-[carboxylase]_C7H13N3O2R2 + Biotinyl-5'-AMP_C20H28N7O9PS → AMP_C10H14N5O7P + Holo-[carboxylase]_C17H27N5O4SR2  (cytosol)
   Genes: PICST_69676

4. Hydrolase (r781)
   2 H2O_H2O + Holo-[carboxylase]_C17H27N5O4SR2 → 2 Peptide + N6-D-Biotinyl-L-lysine_C16H28N4O4S  (cytosol)
   Genes: PICST_36729